One subsystem of 2702.327 (emmamglass/bacterialvaginosis_interactions), a genome-scale metabolic model of Gardnerella vaginalis: 3 reactions and 4 genes.
The model file names no subsystems; reactions are grouped by the subsystem or pathway that their identifiers have in BiGG, VMH, KEGG or MetaCyc, so a group may be only a fragment of its pathway.
The model names genes by KEGG entries, such as gvg:HMPREF0421_20576. These are probably homologs, not this organism's own genes.

1. D-fructose-6-phosphate D-erythrose-4-phosphate-lyase (adding phosphate, acetyl-phosphate-forming), EC 4.1.2.22
   6-O-phosphonato-beta-D-fructofuranose + Phosphate → Acetylphosphate + H2O + D-Erythrose4-phosphate  (cytosol)
   Genes: gvg:HMPREF0421_20576

2. Sedoheptulose 1,7-Bisphosphate D-Glyceraldehyde-3-Phosphate-Lyase, EC 4.1.2.-, 4.1.2.13
   D-Erythrose4-phosphate + Glycerone-phosphate ⇌ Sedoheptulose 1,7-bisphosphate  (cytosol)
   Genes: gvg:HMPREF0421_20056

3. Transketolase, Putative, EC 2.2.1.1
   D-fructose-6-phosphate + Glyceraldehyde3-phosphate ⇌ D-Xylulose5-phosphate + D-Erythrose4-phosphate  (cytosol)
   Genes: apv:Apar_0129 or gva:HMPREF0424_0902

Genes: gvg:HMPREF0421_20056, gvg:HMPREF0421_20576, apv:Apar_0129, gva:HMPREF0424_0902

Subsystem: Carbon fixation in photosynthetic organisms